Lreu_draft_3_refined (Lactobacillus_reuteri_MM41A_GEM): Nucleotide Metabolism
Organism: Limosilactobacillus reuteri
3 reactions and 4 genes.
The model file names no subsystems; reactions are grouped by the subsystem or pathway that their identifiers have in BiGG, VMH, KEGG or MetaCyc, so a group may be only a fragment of its pathway.

reaction | equation | compartment | EC | gene rule | PMID
Adenylate kinase (Inorganic triphosphate) | AMP + Inorganic triphosphate ⇌ ADP + Diphosphate | cytosol | 2.7.4.3 | MBLCLPDI_01614 | -
CTP synthase  NH3 | ATP + Ammonium + UTP → ADP + CTP + 2 H+ + Phosphate | cytosol | 6.3.4.2 | MBLCLPDI_00248 | -
Dihydoorotic acid dehydrogenase NAD | (S)-Dihydroorotate + NAD+ → H+ + NADH + Orotate | cytosol | - | LLMG_RS05610_missing and MBLCLPDI_00131 | - Closed in the default model.